Lactobacillus casei strain 844_LCAS (Tjmoutinho/Lactobacillus): Pyruvate metabolism
Organism: Lacticaseibacillus casei
11 reactions and 21 genes.
The model file names no subsystems; reactions are grouped by the subsystem or pathway that their identifiers have in BiGG, VMH, KEGG or MetaCyc, so a group may be only a fragment of its pathway.

reaction | equation | compartment | EC | gene rule | PMID
rxn00146_c: (R)-Lactate:ferricytochrome-c 2-oxidoreductase | 2 Cytochrome c3+ + D-Lactate ⇌ Pyruvate + 2 H+ + 2 Cytochrome c2+ | cytosol | 1.1.2.4 | 1582__SBML_DOTSBML_DOT__peg.1722 or 1582__SBML_DOTSBML_DOT__peg.2703 or 1582__SBML_DOTSBML_DOT__peg.692 | -
rxn00152_c: Pyruvate:oxygen 2-oxidoreductase (phosphorylating) | O2 + Phosphate + Pyruvate + H+ → CO2 + H2O2 + Acetylphosphate | cytosol | 1.2.3.3 | 1582__SBML_DOTSBML_DOT__peg.2574 or 1582__SBML_DOTSBML_DOT__peg.947 | -
rxn00500_c: (R)-Lactate:NAD+ oxidoreductase | NAD + D-Lactate ⇌ NADH + Pyruvate + H+ | cytosol | 1.1.1.28 | (1582__SBML_DOTSBML_DOT__peg.1722 or 1582__SBML_DOTSBML_DOT__peg.2703 or 1582__SBML_DOTSBML_DOT__peg.692) or (1582__SBML_DOTSBML_DOT__peg.1722 or 1582__SBML_DOTSBML_DOT__peg.2703 or 1582__SBML_DOTSBML_DOT__peg.692) | -
rxn00145_c: (S)-Lactate:ferricytochrome-c 2-oxidoreductase | 2 Cytochrome c3+ + L-Lactate ⇌ Pyruvate + 2 H+ + 2 Cytochrome c2+ | cytosol | 1.1.2.3 | 1582__SBML_DOTSBML_DOT__peg.1098 or 1582__SBML_DOTSBML_DOT__peg.1740 or 1582__SBML_DOTSBML_DOT__peg.2046 or 1582__SBML_DOTSBML_DOT__peg.69 | -
rxn00151_c: ATP:pyruvate,phosphate phosphotransferase | ATP + Phosphate + Pyruvate ⇌ PPi + AMP + Phosphoenolpyruvate + 2 H+ | cytosol | 2.7.9.1 | 1582__SBML_DOTSBML_DOT__peg.2660 | -
rxn00157_c: Acetyl-CoA:formate C-acetyltransferase | Acetyl-CoA + Formate ⇌ CoA + Pyruvate | cytosol | 2.3.1.54 | 1582__SBML_DOTSBML_DOT__peg.770 or 1582__SBML_DOTSBML_DOT__peg.768 | -
rxn00162_c: oxaloacetate carboxy-lyase (pyruvate-forming) | Oxaloacetate + H+ → CO2 + Pyruvate | cytosol | 1.1.1.38, 1.1.1.40, 4.1.1.112 | 1582__SBML_DOTSBML_DOT__peg.40 or 1582__SBML_DOTSBML_DOT__peg.32 or 1582__SBML_DOTSBML_DOT__peg.33 or 1582__SBML_DOTSBML_DOT__peg.1410 | -
rxn01053_c: (S)-lactaldehyde:NAD+ oxidoreductase | H2O + NAD + L-Lactaldehyde ⇌ NADH + 2 H+ + L-Lactate | cytosol | 1.2.1.-, 1.2.1.21, 1.2.1.22 | 1582__SBML_DOTSBML_DOT__peg.2152 | -
rxn00542_c: (S)-lactate acetaldehyde-lyase (formate-forming) | L-Lactate ⇌ Formate + Acetaldehyde | cytosol | 4.1.2.36 | 1582__SBML_DOTSBML_DOT__peg.120 or 1582__SBML_DOTSBML_DOT__peg.1264 | -
rxn00159_c: (S)-malate:NAD+ oxidoreductase (decarboxylating) | NAD + L-Malate → NADH + CO2 + Pyruvate | cytosol | 1.1.1.38, 1.1.1.39 | 1582__SBML_DOTSBML_DOT__peg.1866 | -
rxn00161_c: (S)-Malate:NADP+ oxidoreductase(oxaloacetate-decarboxylating) | NADP + L-Malate → NADPH + CO2 + Pyruvate | cytosol | 1.1.1.40 | 1582__SBML_DOTSBML_DOT__peg.163 | -